KBase model GCF_000015505.1: Reactions with no subsystem (part 1 of 2)
Organism: Polaromonas naphthalenivorans CJ2
221 reactions and 222 genes.

1. FACOAL160(ISO) (rxn05250_c0), EC 6.2.1.3
   ATP + CoA + fa6 -> PPi + AMP + fa6coa  (cytosol)
   Genes: PNAP_RS01320 and PNAP_RS05855 and PNAP_RS14330 and PNAP_RS02330 and PNAP_RS10665 and PNAP_RS18005 and PNAP_RS18975

2. isohexadecanoyl-1-acylglycerol-3-phosphate O-acyltransferase (rxn10219_c0), EC 2.3.1.51
   fa6coa + 1-isohexadecanoyl-sn-glycerol 3-phosphate -> CoA + H+ + 1,2-diisohexadecanoyl-sn-glycerol 3-phosphate  (cytosol)
   Genes: PNAP_RS16700

3. isohexadecanoyl-phosphatidate cytidylyltransferase (rxn10225_c0), EC 2.7.7.41
   CTP + 1,2-diisohexadecanoyl-sn-glycerol 3-phosphate <-> PPi + H+ + CDP-1,2-diisohexadecanoylglycerol  (cytosol)
   Genes: PNAP_RS08825

4. isohexadecanoyl-CDPdiacylglycerol-serine O-phosphatidyltransferase (rxn10231_c0), EC 2.7.8.8
   L-Serine + CDP-1,2-diisohexadecanoylglycerol -> CMP + 2 H+ + Diisohexadecanoylphosphatidylserine  (cytosol)
   Genes: PNAP_RS08595 and PNAP_RS03735

5. isohexadecanoyl-phosphatidylserine decarboxylase (rxn10237_c0), EC 4.1.1.65
   2 H+ + Diisohexadecanoylphosphatidylserine <-> CO2 + Diisohexadecanoylphosphatidylethanolamine  (cytosol)
   Genes: PNAP_RS20375

6. isohexadecanoyl-CDPdiacylglycerol:sn-glycerol-3-phosphate 3-phosphatidyltransferase (rxn10264_c0), EC 2.7.8.5
   Glycerol-3-phosphate + CDP-1,2-diisohexadecanoylglycerol <-> CMP + Diisohexadecanoylphosphatidylglycerophosphate  (cytosol)
   Genes: PNAP_RS08130

7. isohexadecanoyl-Phosphatidylglycerophosphate phosphohydrolase (rxn10270_c0), EC 3.1.3.27
   H2O + Diisohexadecanoylphosphatidylglycerophosphate -> Phosphate + H+ + Diisohexadecanoylphosphatidylglycerol  (cytosol)
   Genes: PNAP_RS18325 or PNAP_RS17685

8. isohexadecanoyl-cardiolipin synthase (rxn10342_c0)
   2 Diisohexadecanoylphosphatidylglycerol <-> Glycerol + Isohexadecanoylcardiolipin (B. subtilis)  (cytosol)
   Genes: PNAP_RS22395 and PNAP_RS00075 and PNAP_RS04540 and PNAP_RS17335 and PNAP_RS02025

9. stearoyl-cardiolipin synthase (rxn10336_c0)
   2 Phosphatidylglycerol dioctadecanoyl <-> Glycerol + Stearoylcardiolipin (B. subtilis)  (cytosol)
   Genes: PNAP_RS22395 and PNAP_RS00075 and PNAP_RS04540 and PNAP_RS17335 and PNAP_RS02025

10. isoheptadecanoyl-cardiolipin synthase (rxn10337_c0)
   2 Diisoheptadecanoylphosphatidylglycerol <-> Glycerol + Isoheptadecanoylcardiolipin (B. subtilis)  (cytosol)
   Genes: PNAP_RS22395 and PNAP_RS02025 and PNAP_RS04540 and PNAP_RS17335 and PNAP_RS00075

11. anteisoheptadecanoyl-cardiolipin synthase (rxn10338_c0)
   2 Dianteisoheptadecanoylphosphatidylglycerol <-> Glycerol + Anteisoheptadecanoylcardiolipin (B. subtilis)  (cytosol)
   Genes: PNAP_RS22395 and PNAP_RS02025 and PNAP_RS04540 and PNAP_RS17335 and PNAP_RS00075

12. myristoyl-cardiolipin synthase (rxn10335_c0)
   2 Phosphatidylglycerol ditetradecanoyl <-> Glycerol + Myristoylcardiolipin (B. subtilis)  (cytosol)
   Genes: PNAP_RS22395 and PNAP_RS02025 and PNAP_RS04540 and PNAP_RS17335 and PNAP_RS00075

13. isopentadecanoyl-cardiolipin synthase (rxn10340_c0)
   2 Diisopentadecanoylphosphatidylglycerol <-> Glycerol + Isopentadecanoylcardiolipin (B. subtilis)  (cytosol)
   Genes: PNAP_RS22395 and PNAP_RS02025 and PNAP_RS04540 and PNAP_RS17335 and PNAP_RS00075

14. palmitoyl-cardiolipin synthase (rxn10334_c0)
   2 Phosphatidylglycerol dihexadecanoyl <-> Glycerol + Palmitoylcardiolipin (B. subtilis)  (cytosol)
   Genes: PNAP_RS22395 and PNAP_RS02025 and PNAP_RS04540 and PNAP_RS17335 and PNAP_RS00075

15. isotetradecanoyl-cardiolipin synthase (rxn10339_c0)
   2 Diisotetradecanoylphosphatidylglycerol <-> Glycerol + Isotetradecanoylcardiolipin (B. subtilis)  (cytosol)
   Genes: PNAP_RS22395 and PNAP_RS00075 and PNAP_RS04540 and PNAP_RS17335 and PNAP_RS02025

16. anteisopentadecanoyl-cardiolipin synthase (rxn10341_c0)
   2 Dianteisopentadecanoylphosphatidylglycerol <-> Glycerol + Anteisopentadecanoylcardiolipin (B. subtilis)  (cytosol)
   Genes: PNAP_RS22395 and PNAP_RS00075 and PNAP_RS04540 and PNAP_RS17335 and PNAP_RS02025

17. GramNegativeBiomass auto biomass (bio1_biomass)
   35.5403 H2O + 40.1102 ATP + 0.00309647 NAD + 0.00309647 NADP + 0.00309647 CoA + 0.00309647 FAD + 0.00309647 Pyridoxal phosphate + 0.00309647 S-Adenosyl-L-methionine + 0.219088 L-Glutamate + 0.00309647 Heme + 0.00309647 Mn2+ + 0.50987 Glycine + 0.00309647 Zn2+ + 0.427934 L-Alanine + 0.135407 GTP + 0.285438 L-Lysine + 0.200831 L-Aspartate + 0.00309647 GSH + 0.00309647 Sulfate + 0.246697 L-Arginine + 0.0841036 CTP + 0.219088 L-Glutamine + 0.179456 L-Serine + 0.00309647 TPP + 0.00309647 Cu2+ + 0.127801 L-Methionine + 0.0908319 UTP + 0.00309647 Ca2+ + 0.0472019 L-Tryptophan + 0.154519 L-Phenylalanine + 0.120677 L-Tyrosine + 0.0761465 L-Cysteine + 0.00309647 Tetrahydrofolate + 0.00309647 Cl- + 0.375389 L-Leucine + 0.0122704 dATP + 0.00309647 Putrescine + 0.0792636 L-Histidine + 0.184355 L-Proline + 0.200831 L-Asparagine + 0.00309647 Co2+ + 0.352233 L-Valine + 0.211073 L-Threonine + 0.00309647 Calomide + 0.00309647 10-Formyltetrahydrofolate + 0.00309647 K+ + 0.00309647 Riboflavin + 0.0197671 dGTP + 0.00309647 Mg + 0.00309647 Spermidine + 0.241799 L-Isoleucine + 0.00309647 5-Methyltetrahydrofolate + 0.0197671 dCTP + 0.0122704 TTP + 0.00309647 Siroheme + 0.0250106 Bactoprenyl diphosphate + 0.00309647 Fe2+ + 0.00309647 fe3 + 0.00309647 ACP + 0.00309647 2-Demethylmenaquinone 8 + 0.0250106 core oligosaccharide lipid A + 0.00309647 Menaquinone 8 + 0.010648 phosphatidylethanolamine dioctadecanoyl + 0.010648 Phosphatidylglycerol dioctadecanoyl + 0.00309647 Ubiquinone-8 + 0.0250106 Peptidoglycan polymer (n subunits) + 0.010648 Diisoheptadecanoylphosphatidylethanolamine + 0.010648 Dianteisoheptadecanoylphosphatidylethanolamine + 0.010648 Diisoheptadecanoylphosphatidylglycerol + 0.010648 Dianteisoheptadecanoylphosphatidylglycerol + 0.010648 Stearoylcardiolipin (B. subtilis) + 0.010648 Isoheptadecanoylcardiolipin (B. subtilis) + 0.010648 Anteisoheptadecanoylcardiolipin (B. subtilis) + Protein biosynthesis + DNA replication + RNA transcription -> 40 ADP + 39.9969 Phosphate + 0.484593 PPi + 40 H+ + 0.00309647 Dimethylbenzimidazole + 0.00309647 Cobinamide + Biomass + 0.00309647 apo-ACP + 0.0250106 Peptidoglycan polymer (n-1 subunits)  (cytosol)

18. Peptidoglycan subunit synthesis (rxn10199_c0)
   Undecaprenyl-diphospho-N-acetylmuramoyl--N-acetylglucosamine-L-ala-D-glu-meso-2-6-diaminopimeloyl-D-ala-D-ala + Peptidoglycan polymer (n-1 subunits) <-> Bactoprenyl diphosphate + Peptidoglycan polymer (n subunits)  (cytosol)
   Genes: PNAP_RS10345 and PNAP_RS03325 and PNAP_RS15710 and PNAP_RS10365

19. isohexadecanoyl-Diacylglycerol kinase (rxn10258_c0), EC 2.7.1.107
   ATP + 1,2-Diisohexadecanoyl-sn-glycerol <-> ADP + 1,2-diisohexadecanoyl-sn-glycerol 3-phosphate  (cytosol)
   Genes: PNAP_RS08555

20. isohexadecanoyl-glycerol-3-phosphate O-acyltransferase (rxn10210_c0), EC 2.3.1.15
   Glycerol-3-phosphate + fa6coa -> CoA + 1-isohexadecanoyl-sn-glycerol 3-phosphate  (cytosol)
   Genes: PNAP_RS15390 and PNAP_RS05375

21. 14-methyl-pentadecanoyl-ACP:[acyl-carrier-protein] transferase (rxn05456_c0), EC 2.3.1.0
   CoA + 2 H+ + 14-methyl-pentadecanoyl-ACP <-> fa6coa + ACP  (cytosol)
   Genes: PNAP_RS15370 and PNAP_RS04750

22. [Acyl-carrier-protein] acetyltransferase (rxn05457_c0)
   CoA + Myristoyl-ACP <-> Myristoyl-CoA + ACP  (cytosol)
   Genes: PNAP_RS15370 and PNAP_RS04750

23. myristoyl-glycerol-3-phosphate O-acyltransferase (rxn10203_c0), EC 2.3.1.15
   Glycerol-3-phosphate + Myristoyl-CoA -> CoA + 1-tetradecanoyl-sn-glycerol 3-phosphate  (cytosol)
   Genes: PNAP_RS15390 and PNAP_RS05375

24. myristoyl-1-acylglycerol-3-phosphate O-acyltransferase (rxn10212_c0), EC 2.3.1.51
   H+ + Myristoyl-CoA + 1-tetradecanoyl-sn-glycerol 3-phosphate -> CoA + 1,2-ditetradecanoyl-sn-glycerol 3-phosphate  (cytosol)
   Genes: PNAP_RS16700

25. stearyl-ACP:[acyl-carrier-protein] transferase (rxn05459_c0), EC 2.3.1.3
   CoA + H+ + Octodecanoyl-ACP <-> strcoa + ACP  (cytosol)
   Genes: PNAP_RS15370 and PNAP_RS04750

26. stearoyl-1-acylglycerol-3-phosphate O-acyltransferase (rxn10213_c0), EC 2.3.1.51
   H+ + strcoa + 1-octadecanoyl-sn-glycerol 3-phosphate -> CoA + 1,2-dioctadecanoyl-sn-glycerol 3-phosphate  (cytosol)
   Genes: PNAP_RS16700

27. 13-methyl-tetra-decanoyl-ACP:[acyl-carrier-protein] transferase (rxn05453_c0), EC 2.3.1.0
   CoA + 2 H+ + 13-methyl-tetra-decanoyl-ACP <-> fa3coa + ACP  (cytosol)
   Genes: PNAP_RS15370 and PNAP_RS04750

28. isopentadecanoyl-glycerol-3-phosphate O-acyltransferase (rxn10208_c0), EC 2.3.1.15
   Glycerol-3-phosphate + fa3coa -> CoA + 1-isopentadecanoyl-sn-glycerol 3-phosphate  (cytosol)
   Genes: PNAP_RS15390 and PNAP_RS05375

29. isopentadecanoyl-1-acylglycerol-3-phosphate O-acyltransferase (rxn10217_c0), EC 2.3.1.51
   fa3coa + 1-isopentadecanoyl-sn-glycerol 3-phosphate -> CoA + H+ + 1,2-diisopentadecanoyl-sn-glycerol 3-phosphate  (cytosol)
   Genes: PNAP_RS16700

30. isopentadecanoyl-Diacylglycerol kinase (rxn10256_c0), EC 2.7.1.107
   ATP + 1,2-Diisopentadecanoyl-sn-glycerol <-> ADP + 1,2-diisopentadecanoyl-sn-glycerol 3-phosphate  (cytosol)
   Genes: PNAP_RS08555

31. isopentadecanoyl-phosphatidate cytidylyltransferase (rxn10223_c0), EC 2.7.7.41
   CTP + 1,2-diisopentadecanoyl-sn-glycerol 3-phosphate <-> PPi + H+ + CDP-1,2-diisopentadecanoylglycerol  (cytosol)
   Genes: PNAP_RS08825

32. isopentadecanoyl-CDPdiacylglycerol:sn-glycerol-3-phosphate 3-phosphatidyltransferase (rxn10262_c0), EC 2.7.8.5
   Glycerol-3-phosphate + CDP-1,2-diisopentadecanoylglycerol <-> CMP + Diisopentadecanoylphosphatidylglycerophosphate  (cytosol)
   Genes: PNAP_RS08130

33. isopentadecanoyl-Phosphatidylglycerophosphate phosphohydrolase (rxn10268_c0), EC 3.1.3.27
   H2O + Diisopentadecanoylphosphatidylglycerophosphate -> Phosphate + H+ + Diisopentadecanoylphosphatidylglycerol  (cytosol)
   Genes: PNAP_RS18325 or PNAP_RS17685

34. isopentadecanoyl-CDPdiacylglycerol-serine O-phosphatidyltransferase (rxn10229_c0), EC 2.7.8.8
   L-Serine + CDP-1,2-diisopentadecanoylglycerol -> CMP + 2 H+ + Diisopentadecanoylphosphatidylserine  (cytosol)
   Genes: PNAP_RS08595 and PNAP_RS03735

35. isopentadecanoyl-phosphatidylserine decarboxylase (rxn10235_c0), EC 4.1.1.65
   2 H+ + Diisopentadecanoylphosphatidylserine <-> CO2 + Diisopentadecanoylphosphatidylethanolamine  (cytosol)
   Genes: PNAP_RS20375

36. 2-methylbutanoyl-CoA:[acyl-carrier-protein] transferase (rxn05358_c0), EC 2.3.1.0
   2-Methylbutyryl-CoA + ACP <-> CoA + H+ + 2-methylbutyryl-ACP  (cytosol)
   Genes: PNAP_RS15370 and PNAP_RS04750

37. 4-methyl-3-oxo-hexanoyl-ACP:malonyl-[acyl-carrier-protein] C-acyltransferase (decarboxylating) (rxn05359_c0), EC 2.3.1.0
   Malonyl-acyl-carrierprotein- + 2-methylbutyryl-ACP -> CO2 + ACP + 4-methyl-3-oxo-hexanoyl-ACP  (cytosol)
   Genes: PNAP_RS15385 and PNAP_RS13365 and PNAP_RS15355 and PNAP_RS13345

38. 2-methylpropionyl-CoA:[acyl-carrier-protein] transferase (rxn05408_c0), EC 2.3.1.0
   Isobutyryl-CoA + ACP <-> CoA + H+ + isobutyryl-ACP  (cytosol)
   Genes: PNAP_RS15370 and PNAP_RS04750

39. 2-methylpropionyl-ACP:malonyl-[acyl-carrier-protein] C-acyltransferase (decarboxylating) (rxn05409_c0), EC 2.3.1.0
   Malonyl-acyl-carrierprotein- + isobutyryl-ACP -> CO2 + ACP + 4-methyl-3-oxo-pentanoyl-ACP  (cytosol)
   Genes: PNAP_RS15385 and PNAP_RS13365 and PNAP_RS15355 and PNAP_RS13345

40. 14-methyl-hexa-decanoyl-ACP:[acyl-carrier-protein] transferase (rxn05452_c0), EC 2.3.1.0
   CoA + 2 H+ + 14-methyl-hexa-decanoyl-ACP <-> fa12coa + ACP  (cytosol)
   Genes: PNAP_RS15370 and PNAP_RS04750

41. anteisoheptadecanoyl-1-acylglycerol-3-phosphate O-acyltransferase (rxn10215_c0), EC 2.3.1.51
   fa12coa + 1-anteisoheptadecanoyl-sn-glycerol 3-phosphate -> CoA + H+ + 1,2-dianteisoheptadecanoyl-sn-glycerol 3-phosphate  (cytosol)
   Genes: PNAP_RS16700

42. anteisoheptadecanoyl-Diacylglycerol kinase (rxn10254_c0), EC 2.7.1.107
   ATP + 1,2-Dianteisoheptadecanoyl-sn-glycerol <-> ADP + 1,2-dianteisoheptadecanoyl-sn-glycerol 3-phosphate  (cytosol)
   Genes: PNAP_RS08555

43. anteisoheptadecanoyl-phosphatidate cytidylyltransferase (rxn10221_c0), EC 2.7.7.41
   CTP + 1,2-dianteisoheptadecanoyl-sn-glycerol 3-phosphate <-> PPi + H+ + CDP-1,2-dianteisoheptadecanoylglycerol  (cytosol)
   Genes: PNAP_RS08825

44. anteisoheptadecanoyl-CDPdiacylglycerol-serine O-phosphatidyltransferase (rxn10227_c0), EC 2.7.8.8
   L-Serine + CDP-1,2-dianteisoheptadecanoylglycerol -> CMP + 2 H+ + Dianteisoheptadecanoylphosphatidylserine  (cytosol)
   Genes: PNAP_RS08595 and PNAP_RS03735

45. anteisoheptadecanoyl-phosphatidylserine decarboxylase (rxn10233_c0), EC 4.1.1.65
   2 H+ + Dianteisoheptadecanoylphosphatidylserine <-> CO2 + Dianteisoheptadecanoylphosphatidylethanolamine  (cytosol)
   Genes: PNAP_RS20375

46. anteisoheptadecanoyl-CDPdiacylglycerol:sn-glycerol-3-phosphate 3-phosphatidyltransferase (rxn10260_c0), EC 2.7.8.5
   Glycerol-3-phosphate + CDP-1,2-dianteisoheptadecanoylglycerol <-> CMP + Dianteisoheptadecanoylphosphatidylglycerophosphate  (cytosol)
   Genes: PNAP_RS08130

47. anteisoheptadecanoyl-Phosphatidylglycerophosphate phosphohydrolase (rxn10266_c0), EC 3.1.3.27
   H2O + Dianteisoheptadecanoylphosphatidylglycerophosphate -> Phosphate + H+ + Dianteisoheptadecanoylphosphatidylglycerol  (cytosol)
   Genes: PNAP_RS18325 or PNAP_RS17685

48. anteisoheptadecanoyl-glycerol-3-phosphate O-acyltransferase (rxn10206_c0), EC 2.3.1.15
   Glycerol-3-phosphate + fa12coa -> CoA + 1-anteisoheptadecanoyl-sn-glycerol 3-phosphate  (cytosol)
   Genes: PNAP_RS15390 and PNAP_RS05375

49. 12-methyl-tetra-decanoyl-ACP:[acyl-carrier-protein] transferase (rxn05451_c0), EC 2.3.1.0
   CoA + 2 H+ + 12-methyl-tetra-decanoyl-ACP <-> fa4coa + ACP  (cytosol)
   Genes: PNAP_RS15370 and PNAP_RS04750

50. anteisopentadecanoyl-glycerol-3-phosphate O-acyltransferase (rxn10209_c0), EC 2.3.1.15
   Glycerol-3-phosphate + fa4coa -> CoA + 1-anteisopentadecanoyl-sn-glycerol 3-phosphate  (cytosol)
   Genes: PNAP_RS15390 and PNAP_RS05375

51. anteisopentadecanoyl-1-acylglycerol-3-phosphate O-acyltransferase (rxn10218_c0), EC 2.3.1.51
   fa4coa + 1-anteisopentadecanoyl-sn-glycerol 3-phosphate -> CoA + H+ + 1,2-dianteisopentadecanoyl-sn-glycerol 3-phosphate  (cytosol)
   Genes: PNAP_RS16700

52. anteisopentadecanoyl-phosphatidate cytidylyltransferase (rxn10224_c0), EC 2.7.7.41
   CTP + 1,2-dianteisopentadecanoyl-sn-glycerol 3-phosphate <-> PPi + H+ + CDP-1,2-dianteisopentadecanoylglycerol  (cytosol)
   Genes: PNAP_RS08825

53. anteisopentadecanoyl-CDPdiacylglycerol-serine O-phosphatidyltransferase (rxn10230_c0), EC 2.7.8.8
   L-Serine + CDP-1,2-dianteisopentadecanoylglycerol -> CMP + 2 H+ + Dianteisopentadecanoylphosphatidylserine  (cytosol)
   Genes: PNAP_RS08595 and PNAP_RS03735

54. anteisopentadecanoyl-phosphatidylserine decarboxylase (rxn10236_c0), EC 4.1.1.65
   2 H+ + Dianteisopentadecanoylphosphatidylserine <-> CO2 + Dianteisopentadecanoylphosphatidylethanolamine  (cytosol)
   Genes: PNAP_RS20375

55. anteisopentadecanoyl-CDPdiacylglycerol:sn-glycerol-3-phosphate 3-phosphatidyltransferase (rxn10263_c0), EC 2.7.8.5
   Glycerol-3-phosphate + CDP-1,2-dianteisopentadecanoylglycerol <-> CMP + Dianteisopentadecanoylphosphatidylglycerophosphate  (cytosol)
   Genes: PNAP_RS08130

56. anteisopentadecanoyl-Phosphatidylglycerophosphate phosphohydrolase (rxn10269_c0), EC 3.1.3.27
   H2O + Dianteisopentadecanoylphosphatidylglycerophosphate -> Phosphate + H+ + Dianteisopentadecanoylphosphatidylglycerol  (cytosol)
   Genes: PNAP_RS18325 or PNAP_RS17685

57. anteisopentadecanoyl-Diacylglycerol kinase (rxn10257_c0), EC 2.7.1.107
   ATP + 1,2-Dianteisopentadecanoyl-sn-glycerol <-> ADP + 1,2-dianteisopentadecanoyl-sn-glycerol 3-phosphate  (cytosol)
   Genes: PNAP_RS08555

58. 12-methyl-tridecanoyl-ACP:[acyl-carrier-protein] transferase (rxn05455_c0), EC 2.3.1.0
   CoA + 2 H+ + 12-methyl-tridecanoyl-ACP <-> fa1coa + ACP  (cytosol)
   Genes: PNAP_RS15370 and PNAP_RS04750

59. isotetradecanoyl-1-acylglycerol-3-phosphate O-acyltransferase (rxn10216_c0), EC 2.3.1.51
   fa1coa + 1-isotetradecanoyl-sn-glycerol 3-phosphate -> CoA + H+ + 1,2-diisotetradecanoyl-sn-glycerol 3-phosphate  (cytosol)
   Genes: PNAP_RS16700

60. isotetradecanoyl-phosphatidate cytidylyltransferase (rxn10222_c0), EC 2.7.7.41
   CTP + 1,2-diisotetradecanoyl-sn-glycerol 3-phosphate <-> PPi + H+ + CDP-1,2-diisotetradecanoylglycerol  (cytosol)
   Genes: PNAP_RS08825

61. isotetradecanoyl-CDPdiacylglycerol-serine O-phosphatidyltransferase (rxn10228_c0), EC 2.7.8.8
   L-Serine + CDP-1,2-diisotetradecanoylglycerol -> CMP + 2 H+ + Diisotetradecanoylphosphatidylserine  (cytosol)
   Genes: PNAP_RS08595 and PNAP_RS03735

62. isotetradecanoyl-phosphatidylserine decarboxylase (rxn10234_c0), EC 4.1.1.65
   2 H+ + Diisotetradecanoylphosphatidylserine <-> CO2 + Diisotetradecanoylphosphatidylethanolamine  (cytosol)
   Genes: PNAP_RS20375

63. isotetradecanoyl-CDPdiacylglycerol:sn-glycerol-3-phosphate 3-phosphatidyltransferase (rxn10261_c0), EC 2.7.8.5
   Glycerol-3-phosphate + CDP-1,2-diisotetradecanoylglycerol <-> CMP + Diisotetradecanoylphosphatidylglycerophosphate  (cytosol)
   Genes: PNAP_RS08130

64. isotetradecanoyl-Phosphatidylglycerophosphate phosphohydrolase (rxn10267_c0), EC 3.1.3.27
   H2O + Diisotetradecanoylphosphatidylglycerophosphate -> Phosphate + H+ + Diisotetradecanoylphosphatidylglycerol  (cytosol)
   Genes: PNAP_RS18325 or PNAP_RS17685

65. isotetradecanoyl-Diacylglycerol kinase (rxn10255_c0), EC 2.7.1.107
   ATP + 1,2-Diisotetradecanoyl-sn-glycerol <-> ADP + 1,2-diisotetradecanoyl-sn-glycerol 3-phosphate  (cytosol)
   Genes: PNAP_RS08555

66. isotetradecanoyl-glycerol-3-phosphate O-acyltransferase (rxn10207_c0), EC 2.3.1.15
   Glycerol-3-phosphate + fa1coa -> CoA + 1-isotetradecanoyl-sn-glycerol 3-phosphate  (cytosol)
   Genes: PNAP_RS15390 and PNAP_RS05375

67. 15-methyl-hexa-decanoyl-ACP:[acyl-carrier-protein] transferase (rxn05454_c0), EC 2.3.1.0
   CoA + 2 H+ + 15-methyl-hexa-decanoyl-ACP <-> fa11coa + ACP  (cytosol)
   Genes: PNAP_RS15370 and PNAP_RS04750

68. isoheptadecanoyl-glycerol-3-phosphate O-acyltransferase (rxn10205_c0), EC 2.3.1.15
   Glycerol-3-phosphate + fa11coa -> CoA + 1-isoheptadecanoyl-sn-glycerol 3-phosphate  (cytosol)
   Genes: PNAP_RS15390 and PNAP_RS05375

69. isoheptadecanoyl-1-acylglycerol-3-phosphate O-acyltransferase (rxn10214_c0), EC 2.3.1.51
   fa11coa + 1-isoheptadecanoyl-sn-glycerol 3-phosphate -> CoA + H+ + 1,2-diisoheptadecanoyl-sn-glycerol 3-phosphate  (cytosol)
   Genes: PNAP_RS16700

70. isoheptadecanoyl-Diacylglycerol kinase (rxn10253_c0), EC 2.7.1.107
   ATP + 1,2-Diisoheptadecanoyl-sn-glycerol <-> ADP + 1,2-diisoheptadecanoyl-sn-glycerol 3-phosphate  (cytosol)
   Genes: PNAP_RS08555

71. isoheptadecanoyl-phosphatidate cytidylyltransferase (rxn10220_c0), EC 2.7.7.41
   CTP + 1,2-diisoheptadecanoyl-sn-glycerol 3-phosphate <-> PPi + H+ + CDP-1,2-diisoheptadecanoylglycerol  (cytosol)
   Genes: PNAP_RS08825

72. isoheptadecanoyl-CDPdiacylglycerol-serine O-phosphatidyltransferase (rxn10226_c0), EC 2.7.8.8
   L-Serine + CDP-1,2-diisoheptadecanoylglycerol -> CMP + 2 H+ + Diisoheptadecanoylphosphatidylserine  (cytosol)
   Genes: PNAP_RS08595 and PNAP_RS03735

73. isoheptadecanoyl-phosphatidylserine decarboxylase (rxn10232_c0), EC 4.1.1.65
   2 H+ + Diisoheptadecanoylphosphatidylserine <-> CO2 + Diisoheptadecanoylphosphatidylethanolamine  (cytosol)
   Genes: PNAP_RS20375

74. isoheptadecanoyl-CDPdiacylglycerol:sn-glycerol-3-phosphate 3-phosphatidyltransferase (rxn10259_c0), EC 2.7.8.5
   Glycerol-3-phosphate + CDP-1,2-diisoheptadecanoylglycerol <-> CMP + Diisoheptadecanoylphosphatidylglycerophosphate  (cytosol)
   Genes: PNAP_RS08130

75. isoheptadecanoyl-Phosphatidylglycerophosphate phosphohydrolase (rxn10265_c0), EC 3.1.3.27
   H2O + Diisoheptadecanoylphosphatidylglycerophosphate -> Phosphate + H+ + Diisoheptadecanoylphosphatidylglycerol  (cytosol)
   Genes: PNAP_RS18325 or PNAP_RS17685

76. 3-methylbutanoyl-CoA:[acyl-carrier-protein] transferase (rxn05383_c0), EC 2.3.1.0
   Isovaleryl-CoA + ACP <-> CoA + H+ + isovaleryl-ACP  (cytosol)
   Genes: PNAP_RS15370 and PNAP_RS04750

77. 3-methylbutanoyl-ACP:malonyl-[acyl-carrier-protein] C-acyltransferase (decarboxylating) (rxn05384_c0), EC 2.3.1.0
   Malonyl-acyl-carrierprotein- + isovaleryl-ACP -> CO2 + ACP + 5-methyl-3-oxo-hexanoyl-ACP  (cytosol)
   Genes: PNAP_RS15385 and PNAP_RS13365 and PNAP_RS15355 and PNAP_RS13345

78. [Acyl-carrier-protein] acetyltransferase (rxn12933_c0)
   Lauroyl-CoA + ACP -> CoA + Dodecanoyl-ACP  (cytosol)

79. 5-methyl-3-oxo-hexanoyl-ACP:NADP+ oxidoreductase (rxn05385_c0), EC 1.1.1.0
   NADPH + H+ + 5-methyl-3-oxo-hexanoyl-ACP <-> NADP + 5-methyl-3-hydroxy-hexanoyl-ACP  (cytosol)
   Genes: PNAP_RS16140 and PNAP_RS05575 and PNAP_RS15365 and PNAP_RS13705 and PNAP_RS17175 and PNAP_RS09235 and PNAP_RS11540 and PNAP_RS06480

80. 5-methyl-3-hydroxy-hexanoyl-ACP hydro-lyase (rxn05386_c0), EC 4.2.1.0
   5-methyl-3-hydroxy-hexanoyl-ACP -> H2O + 5-methyl-trans-hex-2-enoyl-ACP  (cytosol)

81. 5-methyl-trans-hex-2-enoyl-ACP:NAD+ oxidoreductase (A-specific) (rxn05439_c0), EC 1.3.1.0
   NADH + H+ + 5-methyl-trans-hex-2-enoyl-ACP -> NAD + 5-methyl-hexanoyl-ACP  (cytosol)
   Genes: PNAP_RS17800 and PNAP_RS22485 and PNAP_RS10115

82. 5-methyl-hexanoyl-ACP:malonyl-[acyl-carrier-protein] C-acyltransferase (decarboxylating) (rxn05388_c0), EC 2.3.1.0
   Malonyl-acyl-carrierprotein- + 5-methyl-hexanoyl-ACP -> CO2 + ACP + 7-methyl-3-oxo-octanoyl-ACP  (cytosol)
   Genes: PNAP_RS15385 and PNAP_RS13365 and PNAP_RS13345 and PNAP_RS15355

83. 7-methyl-3-oxo-octanoyl-ACP:NADP+ oxidoreductase (rxn05389_c0), EC 1.1.1.0
   NADPH + H+ + 7-methyl-3-oxo-octanoyl-ACP <-> NADP + 7-methyl-3-hydroxy-octanoyl-ACP  (cytosol)
   Genes: PNAP_RS16140 and PNAP_RS05575 and PNAP_RS15365 and PNAP_RS13705 and PNAP_RS17175 and PNAP_RS09235 and PNAP_RS11540 and PNAP_RS06480

84. 7-methyl-3-hydroxy-octanoyl-ACP hydro-lyase (rxn05390_c0), EC 4.2.1.0
   7-methyl-3-hydroxy-octanoyl-ACP -> H2O + 7-methyl-trans-oct-2-enoyl-ACP  (cytosol)

85. 7-methyl-trans-oct-2-enoyl-ACP:NAD+ oxidoreductase (A-specific) (rxn05440_c0), EC 1.3.1.0
   NADH + H+ + 7-methyl-trans-oct-2-enoyl-ACP -> NAD + 7-methyl-octanoyl-ACP  (cytosol)
   Genes: PNAP_RS17800 and PNAP_RS22485 and PNAP_RS10115

86. 7-methyl-octanoyl-ACP:malonyl-[acyl-carrier-protein] C-acyltransferase (decarboxylating) (rxn05392_c0), EC 2.3.1.0
   Malonyl-acyl-carrierprotein- + 7-methyl-octanoyl-ACP -> CO2 + ACP + 9-methyl-3-oxo-decanoyl-ACP  (cytosol)
   Genes: PNAP_RS15385 and PNAP_RS13365 and PNAP_RS13345 and PNAP_RS15355

87. 9-methyl-3-oxo-decanoyl-ACP:NADP+ oxidoreductase (rxn05393_c0), EC 1.1.1.0
   NADPH + H+ + 9-methyl-3-oxo-decanoyl-ACP <-> NADP + 9-methyl-3-hydroxy-decanoyl-ACP  (cytosol)
   Genes: PNAP_RS16140 and PNAP_RS05575 and PNAP_RS15365 and PNAP_RS13705 and PNAP_RS17175 and PNAP_RS09235 and PNAP_RS11540 and PNAP_RS06480

88. 9-methyl-3-hydroxy-decanoyl-ACP hydro-lyase (rxn05394_c0), EC 4.2.1.0
   9-methyl-3-hydroxy-decanoyl-ACP -> H2O + 9-methyl-trans-dec-2-enoyl-ACP  (cytosol)

89. 9-methyl-trans-dec-2-enoyl-ACP:NAD+ oxidoreductase (A-specific) (rxn05441_c0), EC 1.3.1.0
   NADH + H+ + 9-methyl-trans-dec-2-enoyl-ACP -> NAD + 9-methyl-decanoyl-ACP  (cytosol)
   Genes: PNAP_RS17800 and PNAP_RS22485 and PNAP_RS10115

90. 9-methyl-decanoyl-ACP:malonyl-[acyl-carrier-protein] C-acyltransferase (decarboxylating) (rxn05396_c0), EC 2.3.1.0
   Malonyl-acyl-carrierprotein- + 9-methyl-decanoyl-ACP -> CO2 + ACP + 11-methyl-3-oxo-dodecanoyl-ACP  (cytosol)
   Genes: PNAP_RS15385 and PNAP_RS13365 and PNAP_RS15355 and PNAP_RS13345

91. 11-methyl-3-oxo-dodecanoyl-ACP:NADP+ oxidoreductase (rxn05397_c0), EC 1.1.1.0
   NADPH + H+ + 11-methyl-3-oxo-dodecanoyl-ACP <-> NADP + 11-methyl-3-hydroxy-dodecanoyl-ACP  (cytosol)
   Genes: PNAP_RS16140 and PNAP_RS05575 and PNAP_RS15365 and PNAP_RS13705 and PNAP_RS17175 and PNAP_RS09235 and PNAP_RS11540 and PNAP_RS06480

92. 11-methyl-3-hydroxy-dodecanoyl-ACP hydro-lyase (rxn05398_c0), EC 4.2.1.0
   11-methyl-3-hydroxy-dodecanoyl-ACP -> H2O + 11-methyl-trans-dodec-2-enoyl-ACP  (cytosol)

93. 11-methyl-trans-dodec-2-enoyl-ACP:NAD+ oxidoreductase (A-specific) (rxn05442_c0), EC 1.3.1.0
   NADH + H+ + 11-methyl-trans-dodec-2-enoyl-ACP -> NAD + 11-methyl-dodecanoyl-ACP  (cytosol)
   Genes: PNAP_RS17800 and PNAP_RS22485 and PNAP_RS10115

94. 11-methyl-dodecanoyl-ACP:malonyl-[acyl-carrier-protein] C-acyltransferase (decarboxylating) (rxn05400_c0), EC 2.3.1.0
   Malonyl-acyl-carrierprotein- + 11-methyl-dodecanoyl-ACP -> CO2 + ACP + 13-methyl-3-oxo-tetra-decanoyl-ACP  (cytosol)
   Genes: PNAP_RS15385 and PNAP_RS13365 and PNAP_RS15355 and PNAP_RS13345

95. 13-methyl-3-oxo-tetra-decanoyl-ACP:NADP+ oxidoreductase (rxn05401_c0), EC 1.1.1.0
   NADPH + H+ + 13-methyl-3-oxo-tetra-decanoyl-ACP <-> NADP + 13-methyl-3-hydroxy-tetra-decanoyl-ACP  (cytosol)
   Genes: PNAP_RS16140 and PNAP_RS05575 and PNAP_RS15365 and PNAP_RS13705 and PNAP_RS17175 and PNAP_RS09235 and PNAP_RS11540 and PNAP_RS06480

96. 13-methyl-3-hydroxy-tetra-decanoyl-ACP hydro-lyase (rxn05402_c0), EC 4.2.1.0
   13-methyl-3-hydroxy-tetra-decanoyl-ACP -> H2O + 13-methyl-trans-tetra-dec-2-enoyl-ACP  (cytosol)

97. 13-methyl-trans-tetra-dec-2-enoyl-ACP:NAD+ oxidoreductase (A-specific) (rxn05443_c0), EC 1.3.1.0
   NADH + H+ + 13-methyl-trans-tetra-dec-2-enoyl-ACP -> NAD + 13-methyl-tetra-decanoyl-ACP  (cytosol)
   Genes: PNAP_RS17800 and PNAP_RS22485 and PNAP_RS10115

98. 13-methyl-tetra-decanoyl-ACP:malonyl-[acyl-carrier-protein] C-acyltransferase (decarboxylating) (rxn05404_c0), EC 2.3.1.0
   Malonyl-acyl-carrierprotein- + 13-methyl-tetra-decanoyl-ACP -> CO2 + ACP + 15-methyl-3-oxo-hexa-decanoyl-ACP  (cytosol)
   Genes: PNAP_RS15385 and PNAP_RS13365 and PNAP_RS15355 and PNAP_RS13345

99. 15-methyl-3-oxo-hexa-decanoyl-ACP:NADP+ oxidoreductase (rxn05405_c0), EC 1.1.1.0
   NADPH + H+ + 15-methyl-3-oxo-hexa-decanoyl-ACP <-> NADP + 15-methyl-3-hydroxy-hexa-decanoyl-ACP  (cytosol)
   Genes: PNAP_RS16140 and PNAP_RS05575 and PNAP_RS15365 and PNAP_RS13705 and PNAP_RS17175 and PNAP_RS09235 and PNAP_RS11540 and PNAP_RS06480

100. 15-methyl-3-hydroxy-hexa-decanoyl-ACP hydro-lyase (rxn05406_c0), EC 4.2.1.0
   15-methyl-3-hydroxy-hexa-decanoyl-ACP -> H2O + 15-methyl-trans-hexa-dec-2-enoyl-ACP  (cytosol)

101. 15-methyl-trans-hexa-dec-2-enoyl-ACP:NAD+ oxidoreductase (A-specific) (rxn05444_c0), EC 1.3.1.0
   NADH + H+ + 15-methyl-trans-hexa-dec-2-enoyl-ACP -> NAD + 15-methyl-hexa-decanoyl-ACP  (cytosol)
   Genes: PNAP_RS17800 and PNAP_RS22485 and PNAP_RS10115

102. 4-methyl-3-oxo-pentanoyl-ACP:NADP+ oxidoreductase (rxn05410_c0), EC 1.1.1.0
   NADPH + H+ + 4-methyl-3-oxo-pentanoyl-ACP <-> NADP + 4-methyl-3-hydroxy-pentanoyl-ACP  (cytosol)
   Genes: PNAP_RS16140 and PNAP_RS05575 and PNAP_RS15365 and PNAP_RS13705 and PNAP_RS17175 and PNAP_RS09235 and PNAP_RS11540 and PNAP_RS06480

103. 4-methyl-3-oxo-hexanoyl-ACP:NADP+ oxidoreductase (rxn05360_c0), EC 1.1.1.0
   NADPH + H+ + 4-methyl-3-oxo-hexanoyl-ACP <-> NADP + 4-methyl-3-hydroxy-hexanoyl-ACP  (cytosol)
   Genes: PNAP_RS16140 and PNAP_RS05575 and PNAP_RS15365 and PNAP_RS13705 and PNAP_RS17175 and PNAP_RS09235 and PNAP_RS11540 and PNAP_RS06480

104. 4-methyl-3-hydroxy-hexanoyl-ACP hydro-lyase (rxn05361_c0), EC 4.2.1.0
   4-methyl-3-hydroxy-hexanoyl-ACP -> H2O + 4-methyl-trans-hex-2-enoyl-ACP  (cytosol)

105. 4-methyl-trans-hex-2-enoyl-ACP:NAD+ oxidoreductase (A-specific) (rxn05433_c0), EC 1.3.1.0
   NADH + H+ + 4-methyl-trans-hex-2-enoyl-ACP -> NAD + 4-methyl-hexanoyl-ACP  (cytosol)
   Genes: PNAP_RS17800 and PNAP_RS22485 and PNAP_RS10115

106. 4-methyl-hexanoyl-ACP:malonyl-[acyl-carrier-protein] C-acyltransferase (decarboxylating) (rxn05363_c0), EC 2.3.1.0
   Malonyl-acyl-carrierprotein- + 4-methyl-hexanoyl-ACP -> CO2 + ACP + 6-methyl-3-oxo-octanoyl-ACP  (cytosol)
   Genes: PNAP_RS15385 and PNAP_RS13365 and PNAP_RS13345 and PNAP_RS15355